Shewanella_sp__NWS_MAG_00001__testmultiplegenomes_RAST_fbamodel_SEED_model (TheMEMOLab/SalmonMicrobialGenomeAtlas_SMGA): Nicotinate and nicotinamide metabolism
Organism: Shewanella sp.
15 reactions and 18 genes.
The model file names no subsystems; reactions are grouped by the subsystem or pathway that their identifiers have in BiGG, VMH, KEGG or MetaCyc, so a group may be only a fragment of its pathway.

1. NADPH:NAD+ oxidoreductase (B-specific) (rxn00083_c0), EC 1.6.1.1, 1.6.1.2, 1.6.1.3
   NAD + NADPH → NADH + NADP  (cytosol_0)
   Genes: Shewanella_sp._NWS_MAG_00001__testmultiplegenomes.RAST.CDS.2761 or Shewanella_sp._NWS_MAG_00001__testmultiplegenomes.RAST.CDS.2762 or Shewanella_sp._NWS_MAG_00001__testmultiplegenomes.RAST.CDS.2760

2. ATP:NAD+ 2'-phosphotransferase (rxn00077_c0), EC 2.7.1.23
   ATP + NAD ⇌ NADP + ADP + H+  (cytosol_0)
   Genes: Shewanella_sp._NWS_MAG_00001__testmultiplegenomes.RAST.CDS.2327

3. Nicotinamide ribonucleotide phosphohydrolase (rxn01670_c0), EC 3.1.3.5
   H2O + Nicotinamide ribonucleotide → Phosphate + N-Ribosylnicotinamide  (cytosol_0)
   Genes: Shewanella_sp._NWS_MAG_00001__testmultiplegenomes.RAST.CDS.1922 or (Shewanella_sp._NWS_MAG_00001__testmultiplegenomes.RAST.CDS.246 or Shewanella_sp._NWS_MAG_00001__testmultiplegenomes.RAST.CDS.1879) or Shewanella_sp._NWS_MAG_00001__testmultiplegenomes.RAST.CDS.2993

4. N-Ribosylnicotinamide:orthophosphate ribosyltransferase (rxn01646_c0), EC 2.4.2.1
   Phosphate + N-Ribosylnicotinamide ⇌ H+ + Nicotinamide + Ribose 1-phosphate  (cytosol_0)
   Genes: Shewanella_sp._NWS_MAG_00001__testmultiplegenomes.RAST.CDS.384 or Shewanella_sp._NWS_MAG_00001__testmultiplegenomes.RAST.CDS.2022

5. Nicotinate D-ribonucleoside:orthophosphate ribosyltransferase (rxn01647_c0), EC 2.4.2.1
   Phosphate + Nicotinate D-ribonucleoside ⇌ H+ + Niacin + Ribose 1-phosphate  (cytosol_0)
   Genes: Shewanella_sp._NWS_MAG_00001__testmultiplegenomes.RAST.CDS.384 or Shewanella_sp._NWS_MAG_00001__testmultiplegenomes.RAST.CDS.2022

6. nicotinic acid mononucleotide pyrophosphorylase (rxn08981_c0), EC 2.4.2.11, 6.3.4.21
   H2O + ATP + PRPP + Niacin → ADP + Phosphate + PPi + H+ + Nicotinate ribonucleotide  (cytosol_0)
   Genes: Shewanella_sp._NWS_MAG_00001__testmultiplegenomes.RAST.CDS.42 or Shewanella_sp._NWS_MAG_00001__testmultiplegenomes.RAST.CDS.2615

7. Nicotinate D-ribonucleotide phosphohydrolase (rxn02400_c0), EC 3.1.3.5
   H2O + Nicotinate ribonucleotide → Phosphate + Nicotinate D-ribonucleoside  (cytosol_0)
   Genes: Shewanella_sp._NWS_MAG_00001__testmultiplegenomes.RAST.CDS.2993 or (Shewanella_sp._NWS_MAG_00001__testmultiplegenomes.RAST.CDS.1879 or Shewanella_sp._NWS_MAG_00001__testmultiplegenomes.RAST.CDS.246) or Shewanella_sp._NWS_MAG_00001__testmultiplegenomes.RAST.CDS.2993

8. Nicotinamide-D-ribonucleotide amidohydrolase (rxn01669_c0), EC 3.5.1.42
   H2O + Nicotinamide ribonucleotide ⇌ NH3 + Nicotinate ribonucleotide  (cytosol_0)
   Genes: Shewanella_sp._NWS_MAG_00001__testmultiplegenomes.RAST.CDS.2391

9. ATP:nicotinamide-nucleotide adenylyltransferase (rxn02155_c0), EC 2.7.7.1, 2.7.7.18
   ATP + Nicotinate ribonucleotide ⇌ PPi + Deamido-NAD  (cytosol_0)
   Genes: Shewanella_sp._NWS_MAG_00001__testmultiplegenomes.RAST.CDS.1393

10. deamido NAD plus ammonia ligase AMP forming (rxn00138_c0), EC 6.3.1.5, 6.3.5.1
   ATP + NH3 + Deamido-NAD → NAD + PPi + AMP + 2 H+  (cytosol_0)
   Genes: Shewanella_sp._NWS_MAG_00001__testmultiplegenomes.RAST.CDS.1656

11. Nicotinate D ribonucleotide diphosphate phosphoribosyltransferase (rxn01265_c0), EC 2.4.2.11
   PPi + Nicotinate ribonucleotide ⇌ PRPP + Niacin  (cytosol_0)
   Genes: Shewanella_sp._NWS_MAG_00001__testmultiplegenomes.RAST.CDS.2615 or Shewanella_sp._NWS_MAG_00001__testmultiplegenomes.RAST.CDS.42

12. Nicotinate nucleotide pyrophosphate phosphoribosyltransferase carboxylating (rxn02402_c0), EC 2.4.2.19
   H+ + PRPP + Quinolinate → CO2 + PPi + Nicotinate ribonucleotide  (cytosol_0)
   Genes: Shewanella_sp._NWS_MAG_00001__testmultiplegenomes.RAST.CDS.2546

13. ATP:nicotinamide-nucleotide adenylyltransferase (rxn00105_c0), EC 2.7.7.1, 2.7.7.18
   ATP + Nicotinamide ribonucleotide → NAD + PPi  (cytosol_0)
   Genes: Shewanella_sp._NWS_MAG_00001__testmultiplegenomes.RAST.CDS.1393

14. L aspartate oxygen oxidoreductase (rxn00338_c0), EC 1.4.3.16
   O2 + L-Aspartate → H2O2 + H+ + Iminoaspartate  (cytosol_0)
   Genes: Shewanella_sp._NWS_MAG_00001__testmultiplegenomes.RAST.CDS.393

15. glycerone phosphate iminosuccinate alkyltransferase cyclizing (rxn02988_c0), EC 2.5.1.72
   Glycerone-phosphate + Iminoaspartate → 2 H2O + Phosphate + Quinolinate  (cytosol_0)
   Genes: Shewanella_sp._NWS_MAG_00001__testmultiplegenomes.RAST.CDS.1948